One subsystem of . (ModelSEED/MicrobiomeNotebooks), a genome-scale metabolic model of Catenibacterium mitsuokai DSM 15897: 3 reactions and 3 genes.
The model file names no subsystems; reactions are grouped by the subsystem or pathway that their identifiers have in BiGG, VMH, KEGG or MetaCyc, so a group may be only a fragment of its pathway.

1. glycerol:NAD+ 2-oxidoreductase, EC 1.1.1.6
   NAD + Glycerol ⇌ NADH + H+ + Glycerone  (cytosol)
   Genes: AMPCAI_12310

2. Glycerol:NAD+ oxidoreductase, EC 1.1.1.-, 1.1.1.1, 1.1.1.21
   NAD + Glycerol ⇌ NADH + H+ + D-Glyceraldehyde  (cytosol)
   Genes: AMPCAI_02945

3. D-Glyceraldehyde:NAD+ oxidoreductase, EC 1.2.1.3
   H2O + NAD + D-Glyceraldehyde → NADH + 2 H+ + Glycerate  (cytosol)
   Genes: AMPCAI_13125

Genes: AMPCAI_12310, AMPCAI_02945, AMPCAI_13125

Subsystem: Glycerolipid metabolism